1156433.12 (emmamglass/ProbioticsAndWomensHealth): D-Glutamine and D-glutamate metabolism
Organism: Streptococcus ilei
3 reactions and 4 genes.
The model file names no subsystems; reactions are grouped by the subsystem or pathway that their identifiers have in BiGG, VMH, KEGG or MetaCyc, so a group may be only a fragment of its pathway.
The model names genes by KEGG entries, such as sig:N596_05050. These are probably homologs, not this organism's own genes.

1. UDP-N-acetylmuramate:L-alanine ligase (ADP-forming) (rxn02286_c), EC 6.3.2.8
   L-Alanine + UDP-MurNAc + ATP -> Phosphate + UDP-N-acetylmuramoyl-L-alanine + ADP + H+  (cytosol)
   Genes: sig:N596_05050 or mfv:Mfer_0336

2. UDP-N-acetylmuramoyl-L-alanine:D-glutamate ligase(ADP-forming) (rxn02008_c), EC 6.3.2.9
   D-Glutamate + UDP-N-acetylmuramoyl-L-alanine + ATP -> UDP-N-acetylmuramoyl-L-alanyl-D-glutamate + ADP + Phosphate + H+  (cytosol)
   Genes: sig:N596_00275

3. Glutamate Racemase (rxn00193_c), EC 5.1.1.3
   L-Glutamate <-> D-Glutamate  (cytosol)
   Genes: ski:D7D50_05640